Metabolic pathways - Chromobacterium paludis (part 6 of 8)
KEGG pathway chrm01100
Organism: Chromobacterium paludis (Prokaryotes > Bacteria > Betaproteobacteria > Chromobacterium)
Projected from a reference pathway through KEGG orthologs, so not all of it need apply to this organism.

[Further reactions]
- Precorrin 4 <=> Precorrin 5. S-Adenosyl-L-methionine + Precorrin 4 <=> S-Adenosyl-L-homocysteine + Precorrin 5 (R05181, EC 2.1.1.133). Catalysed by precorrin-4/cobalt-precorrin-4 C11-methyltransferase: cobM.
- Precorrin 8X <=> Hydrogenobyrinate (R05177, EC 5.4.99.61). Catalysed by precorrin-8X/cobalt-precorrin-8 methylmutase: FYK34_02970.
- Hydrogenobyrinate <=> Hydrogenobyrinate a,c diamide. Hydrogenobyrinate + 2 L-Glutamine + 2 ATP + 2 H2O <=> Hydrogenobyrinate a,c diamide + 2 Orthophosphate + 2 L-Glutamate + 2 ADP (R05224, EC 6.3.5.9). Catalysed by cobyrinic acid a,c-diamide synthase: FYK34_02915.
- Hydrogenobyrinate a,c diamide <=> Cob(II)yrinate a,c diamide. Hydrogenobyrinate a,c diamide + Cobalt ion + ATP + H2O <=> Cob(II)yrinate a,c diamide + Orthophosphate + ADP + H+ (R05227, EC 6.6.1.2). Catalysed by cobaltochelatase CobN: FYK34_02990.
- 2-Phosphoglycolate <=> Glycolate. 2-Phosphoglycolate + H2O <=> Glycolate + Orthophosphate (R01334, EC 3.1.3.18). Catalysed by phosphoglycolate phosphatase: FYK34_04240, FYK34_05980.
- Hydroxypyruvate <=> D-Glycerate. D-Glycerate + NADP+ <=> Hydroxypyruvate + NADPH + H+ (R01392, EC 1.1.1.79, 1.1.1.81). Catalysed by glyoxylate/hydroxypyruvate reductase: FYK34_03790.
- Demethylmenaquinol <=> Menaquinol. Demethylmenaquinol + S-Adenosyl-L-methionine <=> Menaquinol + S-Adenosyl-L-homocysteine (R09736, EC 2.1.1.163). Catalysed by demethylmenaquinone methyltransferase / 2-methoxy-6-polyprenyl-1,4-benzoquinol methylase: ubiE.
- (3S)-3-Hydroxyadipyl-CoA <=> 3-Oxoadipyl-CoA. (3S)-3-Hydroxyadipyl-CoA + NAD+ <=> 3-Oxoadipyl-CoA + NADH + H+ (R06941, EC 1.1.1.157). Catalysed by 3-hydroxybutyryl-CoA dehydrogenase: FYK34_08170.
- 3-Oxoadipyl-CoA <=> Succinyl-CoA. Succinyl-CoA + Acetyl-CoA <=> CoA + 3-Oxoadipyl-CoA (R00829, EC 2.3.1.16). Catalysed by acetyl-CoA acyltransferase: FYK34_05445.
- Pyruvate <=> L-Alanine. L-Alanine + 2-Oxoglutarate <=> Pyruvate + L-Glutamate (R00258, EC 2.6.1.2). Catalysed by alanine-synthesizing transaminase: FYK34_00645.
- Anthraniloyl-CoA <=> 2-Methylquinolin-4-ol. Anthraniloyl-CoA + 2 Malonyl-CoA <=> 2-Methylquinolin-4-ol + 3 CO2 + 3 CoA (R12049, EC 2.3.1.-). Catalysed by acyl carrier protein: acpP (FYK34_11490).
- Indoleglycerol phosphate <=> Indole. Indoleglycerol phosphate <=> Indole + D-Glyceraldehyde 3-phosphate (R02340, EC 4.2.1.20). Catalysed by tryptophan synthase alpha chain: FYK34_08220; tryptophan synthase beta chain: trpB.
- Acetate <=> Acetyl-CoA. ATP + Acetate + CoA <=> AMP + Diphosphate + Acetyl-CoA (R00235, EC 6.2.1.1). Catalysed by acetyl-CoA synthetase: acs (FYK34_10645).
- CO2 <=> Formate. CO2 + Hydrogen <=> Formate (R12754, EC 1.17.98.5). Catalysed by formate dehydrogenase (hydrogenase) / hydrogen-dependent carbon dioxide reductase: FYK34_09340.
- 5,10-Methylenetetrahydrofolate <=> 5-Methyltetrahydrofolate. 5-Methyltetrahydrofolate + NAD+ <=> 5,10-Methylenetetrahydrofolate + NADH + H+ (R07168, EC 1.5.1.54). Catalysed by methylenetetrahydrofolate reductase (NADH): metF (FYK34_00500).
- Thiamin monophosphate <=> Thiamine. Thiamin monophosphate + H2O <=> Thiamine + Orthophosphate (R02135, EC 3.1.3.1, 3.1.3.100). Catalysed by alkaline phosphatase: FYK34_02755, FYK34_02760; ribosome biogenesis GTPase / thiamine phosphate phosphatase: rsgA (FYK34_07355), rsgA (FYK34_08210).
- UDP-N-acetyl-alpha-D-glucosamine <=> UDP-2-acetamido-4-dehydro-2,6-dideoxyglucose. UDP-N-acetyl-alpha-D-glucosamine <=> UDP-2-acetamido-4-dehydro-2,6-dideoxyglucose + H2O (R10266, EC 4.2.1.135). Catalysed by UDP-N-acetylglucosamine 4,6-dehydratase: FYK34_19670.
- L-Threonine <=> 2-Oxobutanoate. L-Threonine <=> 2-Oxobutanoate + Ammonia (R00996, EC 4.3.1.19). Catalysed by threonine dehydratase: ilvA (FYK34_09800).
- (Gal)1 (GlcNAc)2 (S)1 <=> (Gal)1 (GlcNAc)1 (S)1. G13074 + H2O <=> G01391 + N-Acetyl-D-glucosamine (R07809, EC 3.2.1.52). Catalysed by hexosaminidase: FYK34_02690.
- (Gal)1 (GlcNAc)2 (S)2 <=> (Gal)1 (GlcNAc)1 (S)1. G13073 + H2O <=> G01391 + N-Acetyl-D-glucosamine 6-sulfate (R07810, EC 3.2.1.52). Catalysed by hexosaminidase: FYK34_02690.
- 7,8-Dihydroneopterin 3'-triphosphate <=> 6-Pyruvoyltetrahydropterin. 7,8-Dihydroneopterin 3'-triphosphate <=> 6-Pyruvoyltetrahydropterin + Triphosphate (R04286, EC 4.2.3.12). Catalysed by 6-pyruvoyltetrahydropterin/6-carboxytetrahydropterin synthase: FYK34_11945.
- Ammonia <=> L-Glutamine. ATP + L-Glutamate + Ammonia <=> ADP + Orthophosphate + L-Glutamine (R00253, EC 6.3.1.2). Catalysed by glutamine synthetase: FYK34_02500, FYK34_07475, glnA (FYK34_12430), FYK34_18770.
- (2R)-O-Phospho-3-sulfolactate <=> (2R)-3-Sulfolactate. (2R)-O-Phospho-3-sulfolactate + H2O <=> (2R)-3-Sulfolactate + Orthophosphate (R05789, EC 3.1.3.71). Catalysed by 2-phosphosulfolactate phosphatase: FYK34_18665.
- (2R)-3-Sulfolactate <=> 3-Sulfopyruvate. (2R)-3-Sulfolactate + NAD+ <=> 3-Sulfopyruvate + NADH + H+ (R07136, EC 1.1.1.37). Catalysed by malate dehydrogenase: FYK34_00945.
- L-Arginine <=> L-Ornithine + Urea. L-Arginine + H2O <=> L-Ornithine + Urea (R00551, EC 3.5.3.1). Catalysed by arginase: FYK34_17595.
- 3-Oxopropanoate <=> Acetyl-CoA. 3-Oxopropanoate + CoA + NAD+ <=> Acetyl-CoA + CO2 + NADH + H+ (R00705, EC 1.2.1.18, 1.2.1.27). Catalysed by malonate-semialdehyde dehydrogenase (acetylating) / methylmalonate-semialdehyde dehydrogenase: FYK34_02450, FYK34_08175.
- 3-Oxopropanoate <=> Acetyl-CoA. 3-Oxopropanoate + CoA + NADP+ <=> Acetyl-CoA + CO2 + NADPH + H+ (R00706, EC 1.2.1.18). Catalysed by malonate-semialdehyde dehydrogenase (acetylating) / methylmalonate-semialdehyde dehydrogenase: FYK34_02450, FYK34_08175.
- O-Phospho-L-homoserine <=> L-Threonine. O-Phospho-L-homoserine + H2O <=> L-Threonine + Orthophosphate (R01466, EC 4.2.3.1). Catalysed by threonine synthase: FYK34_00660.
- Reduced FMN <=> FMN. Reduced FMN + NAD+ <=> FMN + NADH + H+ (R05705, EC 1.5.1.39). Catalysed by FMN reductase [NAD(P)H]: FYK34_11905.
- 5-Carboxymethyl-2-hydroxymuconate <=> 5-Carboxy-2-oxohept-3-enedioate (R04379, EC 5.3.3.10). Catalysed by 5-carboxymethyl-2-hydroxymuconate isomerase: FYK34_14640.
- L-Serine <=> Pyruvate. L-Serine <=> Pyruvate + Ammonia (R00220, EC 4.3.1.17, 4.3.1.19). Catalysed by L-serine dehydratase: FYK34_02345, FYK34_08415; threonine dehydratase: ilvA.
- 8-Amino-7-(carboxyamino)nonanoate <=> Dethiobiotin. 8-Amino-7-(carboxyamino)nonanoate + ATP <=> Dethiobiotin + ADP + Orthophosphate (R12934, EC 6.3.3.3). Catalysed by dethiobiotin synthetase: bioD.
- Decaprenol phosphate + UDP-N-acetyl-D-glucosamine <=> GlcNAc-pyrophosphoryldecaprenol. UDP-N-acetyl-D-glucosamine + Decaprenol phosphate <=> UMP + GlcNAc-pyrophosphoryldecaprenol (R12075, EC 2.7.8.35). Catalysed by UDP-GlcNAc:undecaprenyl-phosphate/decaprenyl-phosphate GlcNAc-1-phosphate transferase: FYK34_20170.
- 1D-myo-Inositol 3-phosphate <=> myo-Inositol. 1D-myo-Inositol 3-phosphate + H2O <=> myo-Inositol + Orthophosphate (R01187, EC 3.1.3.25). Catalysed by myo-inositol-1(or 4)-monophosphatase: FYK34_12680, FYK34_16820.
- (S)-Malate <=> Pyruvate + CO2. (S)-Malate + NADP+ <=> Pyruvate + CO2 + NADPH + H+ (R00216, EC 1.1.1.40). Catalysed by malate dehydrogenase (oxaloacetate-decarboxylating)(NADP+): FYK34_14515.
- UDP-alpha-D-galactose <=> UDP-glucose. UDP-glucose <=> UDP-alpha-D-galactose (R00291, EC 5.1.3.2). Catalysed by UDP-glucose 4-epimerase: galE (FYK34_15925), FYK34_20145.
- 2-Oxo-2,3-dihydrofuran-5-acetate <=> 3-Oxoadipate. 2-Oxo-2,3-dihydrofuran-5-acetate + H2O <=> 3-Oxoadipate (R02991, EC 3.1.1.24). Catalysed by 3-oxoadipate enol-lactonase: FYK34_02060, FYK34_18825.
- 1-Acyl-sn-glycerol 3-phosphate <=> Phosphatidate. Phosphatidate + CoA <=> 1-Acyl-sn-glycerol 3-phosphate + Acyl-CoA (R02241, EC 2.3.1.51). Catalysed by 1-acyl-sn-glycerol-3-phosphate acyltransferase: FYK34_03480, FYK34_19925.
- (S)-1-Pyrroline-5-carboxylate <=> L-Proline. L-Proline + NAD+ <=> (S)-1-Pyrroline-5-carboxylate + NADH + H+ (R01248, EC 1.5.1.2). Catalysed by pyrroline-5-carboxylate reductase: FYK34_17645.
- dTDP-4-oxo-6-deoxy-D-glucose <=> dTDP-4-amino-4,6-dideoxy-D-galactose. dTDP-4-amino-4,6-dideoxy-D-galactose + 2-Oxoglutarate <=> dTDP-4-oxo-6-deoxy-D-glucose + L-Glutamate (R04438, EC 2.6.1.59). Catalysed by dTDP-4-amino-4,6-dideoxygalactose transaminase: rffA (FYK34_14115).
- Prephenate <=> 3-(4-Hydroxyphenyl)pyruvate. Prephenate + NAD+ <=> 3-(4-Hydroxyphenyl)pyruvate + CO2 + NADH + H+ (R01728, EC 1.3.1.12). Catalysed by prephenate dehydrogenase: FYK34_11460.
- Prephenate <=> L-Arogenate. Oxaloacetate + L-Arogenate <=> L-Aspartate + Prephenate (R01731, EC 2.6.1.57). Catalysed by aromatic-amino-acid transaminase: FYK34_07275, FYK34_16925.
- L-Arogenate <=> L-Phenylalanine. L-Arogenate <=> L-Phenylalanine + H2O + CO2 (R00691, EC 4.2.1.51). Catalysed by chorismate mutase / prephenate dehydratase: pheA.
- Betaine aldehyde <=> Betaine. Betaine aldehyde + NAD+ + H2O <=> Betaine + NADH + 2 H+ (R02565, EC 1.2.1.8). Catalysed by betaine-aldehyde dehydrogenase: FYK34_14135.
- Betaine aldehyde <=> Betaine. Betaine aldehyde + NADP+ + H2O <=> Betaine + NADPH + 2 H+ (R02566, EC 1.2.1.8). Catalysed by betaine-aldehyde dehydrogenase: FYK34_14135.
- Nitrate <=> Nitrite. Nitrate + Hydroquinone <=> Nitrite + Quinone + H2O (R09497, EC 1.7.5.1). Catalysed by nitrate reductase / nitrite oxidoreductase, alpha subunit: FYK34_01610; nitrate reductase / nitrite oxidoreductase, beta subunit: narH; nitrate reductase gamma subunit: narI.
- D-Glucose 1-phosphate <=> D-Glucose 6-phosphate (R08639, EC 5.4.2.2). Catalysed by phosphomannomutase / phosphoglucomutase: FYK34_08065.
- Hexadecanoic acid <=> Palmitoyl-CoA. ATP + Hexadecanoic acid + CoA <=> AMP + Palmitoyl-CoA + Diphosphate (R01280, EC 6.2.1.3). Catalysed by long-chain-fatty-acid---CoA ligase: FYK34_02580, FYK34_18230, FYK34_19990.
- Ubiquinone + NADH + H+ => Ubiquinol + NAD+. Ubiquinone + NADH + H+ + 4 H+ <=> Ubiquinol + NAD+ + 4 H+ (R11945, EC 7.1.1.2). Catalysed by NADH-quinone oxidoreductase subunit A: FYK34_00385, FYK34_15515; NADH-quinone oxidoreductase subunit B: FYK34_00390; NADH-quinone oxidoreductase subunit C: FYK34_00395; NADH-quinone oxidoreductase subunit D: FYK34_00400; NADH-quinone oxidoreductase subunit E: nuoE (FYK34_00405); NADH-quinone oxidoreductase subunit F: nuoF (FYK34_00410); NADH-quinone oxidoreductase subunit G: FYK34_00415; NADH-quinone oxidoreductase subunit H: nuoH (FYK34_00420); NADH-quinone oxidoreductase subunit I: nuoI (FYK34_00425); NADH-quinone oxidoreductase subunit J: FYK34_00430; NADH-quinone oxidoreductase subunit K: nuoK (FYK34_00435); NADH-quinone oxidoreductase subunit L: nuoL (FYK34_00440); NADH-quinone oxidoreductase subunit M: FYK34_00445; NADH-quinone oxidoreductase subunit N: nuoN (FYK34_00450).
- D-Ribose 5-phosphate <=> 5-Phospho-alpha-D-ribose 1-diphosphate. ATP + D-Ribose 5-phosphate <=> AMP + 5-Phospho-alpha-D-ribose 1-diphosphate (R01049, EC 2.7.6.1). Catalysed by ribose-phosphate pyrophosphokinase: FYK34_19955.
- 2-Oxoadipate <=> Glutaryl-CoA. 2-Oxoadipate + CoA + NAD+ <=> Glutaryl-CoA + CO2 + NADH + H+ (R01933, EC 1.2.1.-). Catalysed by dihydrolipoyl dehydrogenase: lpdA, FYK34_07415; 2-oxoglutarate dehydrogenase E2 component (dihydrolipoamide succinyltransferase): odhB.
- Malonyl-[acyl-carrier protein] + Hexadecanoyl-[acp] <=> 3-Oxostearoyl-[acp]. Hexadecanoyl-[acp] + Malonyl-[acyl-carrier protein] <=> 3-Oxostearoyl-[acp] + Acyl-carrier protein + CO2 (R07762, EC 2.3.1.179). Catalysed by 3-oxoacyl-[acyl-carrier-protein] synthase II: fabF.
- 3-Oxostearoyl-[acp] <=> (3R)-3-Hydroxyoctadecanoyl-[acyl-carrier protein]. 3-Oxostearoyl-[acp] + NADPH + H+ <=> (3R)-3-Hydroxyoctadecanoyl-[acyl-carrier protein] + NADP+ (R07763, EC 1.1.1.100). Catalysed by 3-oxoacyl-[acyl-carrier protein] reductase: fabG.
- (3R)-3-Hydroxyoctadecanoyl-[acyl-carrier protein] <=> (2E)-Octadecenoyl-[acp]. (3R)-3-Hydroxyoctadecanoyl-[acyl-carrier protein] <=> (2E)-Octadecenoyl-[acp] + H2O (R07764, EC 2.3.1.-, 4.2.1.-). Catalysed by 3-hydroxyacyl-[acyl-carrier-protein] dehydratase: fabZ.
- (2E)-Octadecenoyl-[acp] <=> Octadecanoyl-[acyl-carrier protein]. (2E)-Octadecenoyl-[acp] + NADH + H+ <=> Octadecanoyl-[acyl-carrier protein] + NAD+ (R07765, EC 1.3.1.9). Catalysed by enoyl-[acyl-carrier protein] reductase I: fabI.
- CoA <=> Acyl-carrier protein. CoA + Apo-[acyl-carrier protein] <=> Adenosine 3',5'-bisphosphate + Acyl-carrier protein (R01625, EC 2.7.8.7). Catalysed by holo-[acyl-carrier protein] synthase: FYK34_05275; enterobactin synthetase component D / holo-[acyl-carrier protein] synthase: FYK34_00200.
- Acetoacetyl-CoA <=> Acetoacetate. ATP + Acetoacetate + CoA <=> AMP + Diphosphate + Acetoacetyl-CoA (R01357, EC 6.2.1.16). Catalysed by acetoacetyl-CoA synthetase: FYK34_03890.
- Acetoacetyl-CoA <=> (S)-3-Hydroxybutanoyl-CoA. (S)-3-Hydroxybutanoyl-CoA + NADP+ <=> Acetoacetyl-CoA + NADPH + H+ (R01976, EC 1.1.1.157). Catalysed by 3-hydroxybutyryl-CoA dehydrogenase: FYK34_08170.
- (R)-3-Hydroxybutanoyl-CoA <=> Poly-beta-hydroxybutyrate. n (R)-3-Hydroxybutanoyl-CoA <=> Poly-beta-hydroxybutyrate + n CoA (R04254, EC 2.3.1.304). Catalysed by poly[(R)-3-hydroxyalkanoate] polymerase subunit PhaC: phaC (FYK34_05740), FYK34_13485.
- 3-Oxopropanoate <=> beta-Alanine. L-Alanine + 3-Oxopropanoate <=> Pyruvate + beta-Alanine (R00907, EC 2.6.1.18). Catalysed by beta-alanine--pyruvate transaminase: FYK34_02445.
- 3-Oxopropanoate <=> beta-Alanine. beta-Alanine + 2-Oxoglutarate <=> 3-Oxopropanoate + L-Glutamate (R00908, EC 2.6.1.19). Catalysed by 4-aminobutyrate aminotransferase: gabT.
- Propanoyl-CoA <=> Propanoyl phosphate. Propanoyl-CoA + Orthophosphate <=> Propanoyl phosphate + CoA (R00921, EC 2.3.1.8). Catalysed by phosphate acetyltransferase: FYK34_13180; phosphate acetyltransferase: FYK34_02810.
- Propanoyl-CoA <=> 2-Methylacetoacetyl-CoA. Propanoyl-CoA + Acetyl-CoA <=> CoA + 2-Methylacetoacetyl-CoA (R00927, EC 2.3.1.16). Catalysed by acetyl-CoA acyltransferase: FYK34_05445.
- 2,5-Dichloro-4-oxohex-2-enedioate <=> 2,5-Dichloro-carboxymethylenebut-2-en-4-olide. 2,5-Dichloro-carboxymethylenebut-2-en-4-olide + H2O <=> 2,5-Dichloro-4-oxohex-2-enedioate (R06835, EC 3.1.1.45). Catalysed by carboxymethylenebutenolidase: FYK34_10360.
- Fumarate <=> L-Aspartate. L-Aspartate <=> Fumarate + Ammonia (R00490, EC 4.3.1.1). Catalysed by aspartate ammonia-lyase: aspA (FYK34_19685).
- L-Glutamate <=> L-Glutamine. L-Glutamine + H2O <=> L-Glutamate + Ammonia (R00256, EC 3.5.1.2, 6.3.5.5). Catalysed by glutaminase: FYK34_19480; carbamoyl-phosphate synthase large subunit: carB; carbamoyl-phosphate synthase small subunit: carA.
- L-Glutamate <=> D-Glutamate (R00260, EC 5.1.1.3). Catalysed by glutamate racemase: murI (FYK34_01645).
- 2-Oxoglutarate <=> L-Glutamate. 2 L-Glutamate + NADP+ <=> L-Glutamine + 2-Oxoglutarate + NADPH + H+ (R00114, EC 1.4.1.13). Catalysed by glutamate synthase (NADPH) large chain: gltB; glutamate synthase (NADPH) small chain: FYK34_20055.
- L-Glutamate <=> (S)-1-Pyrroline-5-carboxylate. (S)-1-Pyrroline-5-carboxylate + NAD+ + 2 H2O <=> L-Glutamate + NADH + H+ (R00707, EC 1.2.1.88). Catalysed by RHH-type transcriptional regulator, proline utilization regulon repressor / proline dehydrogenase / delta 1-pyrroline-5-carboxylate dehydrogenase: putA.
- 2-Oxoglutarate <=> L-Glutamate. L-Glutamate + NAD+ + H2O <=> 2-Oxoglutarate + Ammonia + NADH + H+ (R00243, EC 1.4.1.2). Catalysed by glutamate dehydrogenase: FYK34_09740.
- Glyoxylate <=> Glycolate. Glycolate + NADP+ <=> Glyoxylate + NADPH + H+ (R00465, EC 1.1.1.79). Catalysed by glyoxylate/hydroxypyruvate reductase: FYK34_03790.
- L-erythro-4-Hydroxyglutamate <=> L-1-Pyrroline-3-hydroxy-5-carboxylate. L-1-Pyrroline-3-hydroxy-5-carboxylate + NAD+ + 2 H2O <=> L-erythro-4-Hydroxyglutamate + NADH + H+ (R04444, EC 1.2.1.88). Catalysed by RHH-type transcriptional regulator, proline utilization regulon repressor / proline dehydrogenase / delta 1-pyrroline-5-carboxylate dehydrogenase: putA.
- L-erythro-4-Hydroxyglutamate <=> L-1-Pyrroline-3-hydroxy-5-carboxylate. L-1-Pyrroline-3-hydroxy-5-carboxylate + NADP+ + 2 H2O <=> L-erythro-4-Hydroxyglutamate + NADPH + H+ (R04445, EC 1.2.1.88). Catalysed by RHH-type transcriptional regulator, proline utilization regulon repressor / proline dehydrogenase / delta 1-pyrroline-5-carboxylate dehydrogenase: putA.
- L-erythro-4-Hydroxyglutamate <=> L-4-Hydroxyglutamate semialdehyde. L-erythro-4-Hydroxyglutamate + NADH + H+ <=> L-4-Hydroxyglutamate semialdehyde + NAD+ + H2O (R05051, EC 1.2.1.88). Catalysed by RHH-type transcriptional regulator, proline utilization regulon repressor / proline dehydrogenase / delta 1-pyrroline-5-carboxylate dehydrogenase: putA.
- Glycine <=> L-2-Amino-3-oxobutanoic acid. Acetyl-CoA + Glycine <=> CoA + L-2-Amino-3-oxobutanoic acid (R00371, EC 2.3.1.29). Catalysed by glycine C-acetyltransferase: FYK34_03440.
- Glycine <=> L-Threonine. L-Threonine <=> Glycine + Acetaldehyde (R00751, EC 4.1.2.48). Catalysed by threonine aldolase: ltaE (FYK34_18720).
- L-Threonine <=> L-2-Amino-3-oxobutanoic acid. L-Threonine + NAD+ <=> L-2-Amino-3-oxobutanoic acid + NADH + H+ (R01465, EC 1.1.1.103). Catalysed by threonine 3-dehydrogenase: FYK34_03445.
- Ammonia <=> Carbamoyl phosphate. ATP + Ammonia + HCO3- <=> ADP + Carbamoyl phosphate + H2O (R00150, EC 2.7.2.2). Catalysed by carbamate kinase: arcC (FYK34_13670).
- L-Aspartate <=> D-Aspartate (R00491, EC 5.1.1.13). Catalysed by aspartate racemase: FYK34_17485.
- Acetate <=> Acetyl adenylate. ATP + Acetate <=> Diphosphate + Acetyl adenylate (R00316, EC 6.2.1.1). Catalysed by acetyl-CoA synthetase: acs.
- Acetyl adenylate <=> Acetyl-CoA. Acetyl adenylate + CoA <=> AMP + Acetyl-CoA (R00236, EC 6.2.1.1). Catalysed by acetyl-CoA synthetase: acs.
- Acetaldehyde <=> Acetate. Acetaldehyde + NADP+ + H2O <=> Acetate + NADPH + H+ (R00711, EC 1.2.1.-). Catalysed by aldehyde dehydrogenase: FYK34_16705.
- Methylphosphonate <=> alpha-D-Ribose 1-methylphosphonate 5-triphosphate. ATP + Methylphosphonate <=> alpha-D-Ribose 1-methylphosphonate 5-triphosphate + Adenine (R10185, EC 2.7.8.37). Catalysed by alpha-D-ribose 1-methylphosphonate 5-triphosphate synthase subunit PhnL: phnL (FYK34_04315); alpha-D-ribose 1-methylphosphonate 5-triphosphate synthase subunit PhnI: FYK34_04330; alpha-D-ribose 1-methylphosphonate 5-triphosphate synthase subunit PhnH: phnH (FYK34_04335); alpha-D-ribose 1-methylphosphonate 5-triphosphate synthase subunit PhnG: phnG (FYK34_04340).
- alpha-D-Ribose 1-methylphosphonate 5-triphosphate <=> alpha-D-Ribose 1-methylphosphonate 5-phosphate. alpha-D-Ribose 1-methylphosphonate 5-triphosphate + H2O <=> alpha-D-Ribose 1-methylphosphonate 5-phosphate + Diphosphate (R10186, EC 3.6.1.63). Catalysed by alpha-D-ribose 1-methylphosphonate 5-triphosphate diphosphatase: FYK34_04310.
- alpha-D-Ribose 1-methylphosphonate 5-phosphate <=> alpha-D-Ribose 1,2-cyclic phosphate 5-phosphate. alpha-D-Ribose 1-methylphosphonate 5-phosphate + S-Adenosyl-L-methionine + Reduced acceptor <=> alpha-D-Ribose 1,2-cyclic phosphate 5-phosphate + Methane + L-Methionine + 5'-Deoxyadenosine + Acceptor (R10204, EC 4.7.1.1). Catalysed by alpha-D-ribose 1-methylphosphonate 5-phosphate C-P lyase: FYK34_04325.
- alpha-D-Ribose 1,2-cyclic phosphate 5-phosphate <=> D-Ribose 1,5-bisphosphate. alpha-D-Ribose 1,2-cyclic phosphate 5-phosphate + H2O <=> D-Ribose 1,5-bisphosphate (R10205, EC 3.1.4.55). Catalysed by phosphoribosyl 1,2-cyclic phosphate phosphodiesterase: FYK34_13045.
- D-Ribose 1,5-bisphosphate <=> 5-Phospho-alpha-D-ribose 1-diphosphate. D-Ribose 1,5-bisphosphate + ATP <=> 5-Phospho-alpha-D-ribose 1-diphosphate + ADP (R06836, EC 2.7.4.23). Catalysed by ribose 1,5-bisphosphokinase: phnN (FYK34_04355).
- Pyruvate <=> Acetyl-CoA. Pyruvate + CoA + NAD+ <=> Acetyl-CoA + CO2 + NADH + H+ (R00209, EC 1.2.1.104). Catalysed by pyruvate dehydrogenase E1 component: aceE (FYK34_16025); dihydrolipoyl dehydrogenase: lpdA, FYK34_07415; pyruvate dehydrogenase E2 component (dihydrolipoyllysine-residue acetyltransferase): aceF (FYK34_16020).
- Pyruvate <=> Acetyl-CoA. Acetyl-CoA + Formate <=> CoA + Pyruvate (R00212, EC 2.3.1.54). Catalysed by formate C-acetyltransferase: pflB (FYK34_02360).
- Pyruvate <=> (R)-Lactate. (R)-Lactate + Acceptor <=> Pyruvate + Reduced acceptor (R00297, EC 1.1.99.6). Catalysed by D-lactate dehydrogenase: FYK34_09475.
- Pyruvate <=> L-Cysteine. L-Cysteine + H2O <=> Hydrogen sulfide + Pyruvate + Ammonia (R00782, EC 4.4.1.13). Catalysed by cysteine-S-conjugate beta-lyase: FYK34_10545.
- L-Cystine <=> Thiocysteine. L-Cystine + H2O <=> Pyruvate + Ammonia + Thiocysteine (R02408, EC 4.4.1.13). Catalysed by cysteine-S-conjugate beta-lyase: FYK34_10545.
- D-Alanine <=> D-Alanyl-D-alanine. ATP + 2 D-Alanine <=> ADP + Orthophosphate + D-Alanyl-D-alanine (R01150, EC 6.3.2.4). Catalysed by D-alanine-D-alanine ligase: ddlA (FYK34_06295), FYK34_18580.
- Pyruvate <=> Mercaptopyruvate. Mercaptopyruvate + Thioredoxin <=> Hydrogen sulfide + Pyruvate + Thioredoxin disulfide (R03105, EC 2.8.1.2). Catalysed by thiosulfate/3-mercaptopyruvate sulfurtransferase: FYK34_19060.
- L-Cysteine + [Enzyme]-cysteine <=> [Enzyme]-S-sulfanylcysteine. [Enzyme]-cysteine + L-Cysteine <=> [Enzyme]-S-sulfanylcysteine + L-Alanine (R07460, EC 2.8.1.7). Catalysed by cysteine desulfurase: FYK34_01100.
- Methylglyoxal <=> Hydroxyacetone. Methylglyoxal + NADPH + H+ <=> Hydroxyacetone + NADP+ (R02528, EC 1.1.1.-). Catalysed by NADP-dependent alcohol dehydrogenase: FYK34_04115.
- Phosphoenolpyruvate <=> Pyruvate. Nucleoside triphosphate + Pyruvate <=> NDP + Phosphoenolpyruvate (R02320, EC 2.7.1.40). Catalysed by pyruvate kinase: pyk.
- Oxaloacetate <=> L-Aspartate. L-Aspartate + H2O + Oxygen <=> Oxaloacetate + Ammonia + Hydrogen peroxide (R00357, EC 1.4.3.16). Catalysed by L-aspartate oxidase: nadB.
- Glyoxylate <=> Glycolate. Glycolate + NAD+ <=> Glyoxylate + NADH + H+ (R00717, EC 1.1.1.29). Catalysed by glycerate dehydrogenase: FYK34_13720.
- 2-Oxoglutarate <=> Succinyl-CoA. 2-Oxoglutarate + CoA + NAD+ <=> Succinyl-CoA + CO2 + NADH + H+ (R08549, EC 1.2.1.105). Catalysed by 2-oxoglutarate dehydrogenase E1 component: FYK34_00985; dihydrolipoyl dehydrogenase: lpdA, FYK34_07415; 2-oxoglutarate dehydrogenase E2 component (dihydrolipoamide succinyltransferase): odhB.
- D-Glutamate <=> D-Glutamine. D-Glutamine + H2O <=> D-Glutamate + Ammonia (R01579, EC 3.5.1.2). Catalysed by glutaminase: FYK34_19480.
- 5'-Methylthioadenosine <=> 5'-S-Methyl-5'-thioinosine. 5'-Methylthioadenosine + H2O <=> 5'-S-Methyl-5'-thioinosine + Ammonia (R09660, EC 3.5.4.31). Catalysed by 5-methylthioadenosine/S-adenosylhomocysteine deaminase: FYK34_00900.
- 5'-S-Methyl-5'-thioinosine <=> S-Methyl-5-thio-D-ribose 1-phosphate. 5'-S-Methyl-5'-thioinosine + Orthophosphate <=> Hypoxanthine + S-Methyl-5-thio-D-ribose 1-phosphate (R09668, EC 2.4.2.44). Catalysed by 5'-methylthioinosine phosphorylase: FYK34_14145.
- 2-Methylpropanoyl-CoA <=> 2-Methylprop-2-enoyl-CoA. 2-Methylpropanoyl-CoA + Acceptor <=> 2-Methylprop-2-enoyl-CoA + Reduced acceptor (R02661, EC 1.3.8.7). Catalysed by acyl-CoA dehydrogenase: FYK34_04045.
- (S)-3-Hydroxyisobutyrate <=> (S)-Methylmalonate semialdehyde. (S)-3-Hydroxyisobutyrate + NAD+ <=> (S)-Methylmalonate semialdehyde + NADH + H+ (R05066, EC 1.1.1.31). Catalysed by 3-hydroxyisobutyrate dehydrogenase: mmsB (FYK34_08195), FYK34_18210.
- (S)-Methylmalonate semialdehyde <=> Propanoyl-CoA. (S)-Methylmalonate semialdehyde + CoA + NAD+ <=> Propanoyl-CoA + CO2 + NADH + H+ (R00935, EC 1.2.1.27). Catalysed by malonate-semialdehyde dehydrogenase (acetylating) / methylmalonate-semialdehyde dehydrogenase: FYK34_02450, FYK34_08175.
- (S)-Methylmalonate semialdehyde <=> L-3-Aminoisobutanoate. L-Alanine + (S)-Methylmalonate semialdehyde <=> Pyruvate + L-3-Aminoisobutanoate (R04187, EC 2.6.1.18). Catalysed by beta-alanine--pyruvate transaminase: FYK34_02445.
- D-Phenylalanine <=> Phenylpyruvate. D-Phenylalanine + H2O + Quinone <=> Phenylpyruvate + Ammonia + Hydroquinone (R01374, EC 1.4.5.1). Catalysed by D-amino-acid dehydrogenase: FYK34_04730, FYK34_12930.
- Phenylpyruvate <=> 2-Hydroxyphenylacetate. Phenylpyruvate + Oxygen <=> 2-Hydroxyphenylacetate + CO2 (R01372, EC 1.13.11.27). Catalysed by 4-hydroxyphenylpyruvate dioxygenase: hppD.
- L-Phenylalanine <=> N-Acetyl-L-phenylalanine. Acetyl-CoA + L-Phenylalanine <=> CoA + N-Acetyl-L-phenylalanine (R00693, EC 2.3.1.53). Catalysed by L-phenylalanine/L-methionine N-acetyltransferase: FYK34_12600, FYK34_12605, FYK34_12610.
- L-Phenylalanine <=> 2-Phenylacetamide. L-Phenylalanine + Oxygen <=> 2-Phenylacetamide + CO2 (R00698, EC 1.11.1.21). Catalysed by catalase-peroxidase: katG (FYK34_08555).
- L-Phenylalanine <=> L-Tyrosine. Tetrahydrobiopterin + L-Phenylalanine + Oxygen <=> Dihydrobiopterin + L-Tyrosine + H2O (R01795, EC 1.14.16.1). Catalysed by phenylalanine-4-hydroxylase: FYK34_10165.
- 4-Coumaryl alcohol <=> p-Hydroxyphenyl lignin (R04007, EC 1.11.1.21). Catalysed by catalase-peroxidase: katG.
- Coniferyl alcohol <=> Guaiacyl lignin (R02596, EC 1.11.1.21). Catalysed by catalase-peroxidase: katG.
- Sinapyl alcohol <=> Syringyl lignin (R03919, EC 1.11.1.21). Catalysed by catalase-peroxidase: katG.
- Itaconate <=> Itaconyl-CoA. ATP + Itaconate + CoA <=> ADP + Orthophosphate + Itaconyl-CoA (R02404, EC 6.2.1.5). Catalysed by succinyl-CoA synthetase alpha subunit: sucD; succinyl-CoA synthetase beta subunit: sucC.
- D-Fructose 6-phosphate <=> D-Fructose 1,6-bisphosphate. Diphosphate + D-Fructose 6-phosphate <=> Orthophosphate + D-Fructose 1,6-bisphosphate (R00764, EC 2.7.1.90). Catalysed by ATP-dependent phosphofructokinase / diphosphate-dependent phosphofructokinase: FYK34_03865.
- GTP <=> Guanosine 3'-diphosphate 5'-triphosphate. ATP + GTP <=> AMP + Guanosine 3'-diphosphate 5'-triphosphate (R00429, EC 2.7.6.5). Catalysed by GTP pyrophosphokinase: FYK34_12980; GTP diphosphokinase / guanosine-3',5'-bis(diphosphate) 3'-diphosphatase: FYK34_13610.
- Guanosine 3'-diphosphate 5'-triphosphate <=> Guanosine 3',5'-bis(diphosphate). Guanosine 3'-diphosphate 5'-triphosphate + H2O <=> Guanosine 3',5'-bis(diphosphate) + Orthophosphate (R03409, EC 3.6.1.11, 3.6.1.40). Catalysed by exopolyphosphatase / guanosine-5'-triphosphate,3'-diphosphate pyrophosphatase: ppx (FYK34_01750).
- Guanosine 3',5'-bis(diphosphate) <=> GDP. Guanosine 3',5'-bis(diphosphate) + H2O <=> GDP + Diphosphate (R00336, EC 3.1.7.2). Catalysed by GTP diphosphokinase / guanosine-3',5'-bis(diphosphate) 3'-diphosphatase: FYK34_13610.
- GDP <=> GTP. GTP + Pyruvate <=> GDP + Phosphoenolpyruvate (R00430, EC 2.7.1.40). Catalysed by pyruvate kinase: pyk.
- Guanine <=> GMP. GMP + Diphosphate <=> Guanine + 5-Phospho-alpha-D-ribose 1-diphosphate (R01229, EC 2.4.2.8). Catalysed by hypoxanthine phosphoribosyltransferase: FYK34_14185.
- Xanthine <=> Xanthosine 5'-phosphate. Xanthosine 5'-phosphate + Diphosphate <=> Xanthine + 5-Phospho-alpha-D-ribose 1-diphosphate (R02142, EC 2.4.2.8). Catalysed by hypoxanthine phosphoribosyltransferase: FYK34_14185.
- Xanthosine 5'-phosphate <=> Xanthosine. Xanthosine 5'-phosphate + H2O <=> Xanthosine + Orthophosphate (R02719, EC 3.1.3.5). Catalysed by 5'-nucleotidase: FYK34_09735; 5'-nucleotidase: FYK34_10425; 5'/3'-nucleotidase: surE.
- Xanthosine <=> Xanthine. Xanthosine + Orthophosphate <=> Xanthine + alpha-D-Ribose 1-phosphate (R02297, EC 2.4.2.1). Catalysed by purine-nucleoside phosphorylase: deoD.
- dGTP <=> dGMP. dGTP + H2O <=> dGMP + Diphosphate (R01855, EC 3.6.1.-). Catalysed by XTP/dITP diphosphohydrolase: rdgB (FYK34_00310).
- dGTP <=> Deoxyguanosine. dGTP + H2O <=> Deoxyguanosine + Triphosphate (R01856, EC 3.1.5.1). Catalysed by dGTPase: FYK34_10390.
- Deoxyguanosine <=> dGMP. dGMP + H2O <=> Deoxyguanosine + Orthophosphate (R01968, EC 3.1.3.5). Catalysed by 5'-nucleotidase: FYK34_09735; 5'-nucleotidase: FYK34_10425; 5'/3'-nucleotidase: surE.
- Deoxyguanosine <=> Guanine. Deoxyguanosine + Orthophosphate <=> Guanine + 2-Deoxy-D-ribose 1-phosphate (R01969, EC 2.4.2.1). Catalysed by purine-nucleoside phosphorylase: deoD.
- GTP <=> dGTP. GTP + Formate <=> dGTP + CO2 + H2O (R11633, EC 1.1.98.6). Catalysed by ribonucleoside-triphosphate reductase (formate): nrdD (FYK34_06310).
- Dihydrofolate <=> Folate. Dihydrofolate + NAD+ <=> Folate + NADH + H+ (R02235, EC 1.5.1.3). Catalysed by dihydrofolate reductase: FYK34_00885.
- Folate <=> Tetrahydrofolate. Tetrahydrofolate + 2 NAD+ <=> Folate + 2 NADH + 2 H+ (R00937, EC 1.5.1.3). Catalysed by dihydrofolate reductase: FYK34_00885.
- Tetrahydrofolate <=> 10-Formyltetrahydrofolate. 10-Formyltetrahydrofolate + H2O <=> Formate + Tetrahydrofolate (R00944, EC 3.5.1.10). Catalysed by formyltetrahydrofolate deformylase: purU (FYK34_04800).
- Folinic acid <=> 5,10-Methenyltetrahydrofolate. ATP + Folinic acid + H+ <=> ADP + Orthophosphate + 5,10-Methenyltetrahydrofolate (R02301, EC 6.3.3.2). Catalysed by 5-formyltetrahydrofolate cyclo-ligase: FYK34_16130.
